85698.0 (lanl/friendlyNets): Citrate cycle (TCA cycle)
Organism: Achromobacter xylosoxidans
12 reactions and 20 genes.
The model file names no subsystems; reactions are grouped by the subsystem or pathway that their identifiers have in BiGG, VMH, KEGG or MetaCyc, so a group may be only a fragment of its pathway.

1. Pyruvate:carbon-dioxide ligase (ADP-forming), EC 6.4.1.1
   ATP + Pyruvate + H2CO3 -> ADP + Phosphate + Oxaloacetate + H+  (cytosol)
   Genes: WP_006385516.1 or WP_054499915.1

2. (S)-malate:NAD+ oxidoreductase, EC 1.1.1.299, 1.1.1.37
   NAD + L-Malate <-> NADH + Oxaloacetate + H+  (cytosol)
   Genes: I6I48_RS12275 or WP_112957242.1 or WP_230846686.1

3. acetyl-CoA:oxaloacetate C-acetyltransferase (thioester-hydrolysing), EC 2.3.3.1, 2.3.3.16, 2.3.3.3
   H2O + Acetyl-CoA + Oxaloacetate -> CoA + H+ + Citrate  (cytosol)
   Genes: WP_054438191.1 or WP_162730791.1 or I6I48_RS12310

4. citrate hydro-lyase (cis-aconitate-forming), EC 4.2.1.3, 4.2.1.4
   Citrate <-> H2O + cis-Aconitate  (cytosol)
   Genes: WP_054470716.1 or acnA or WP_006383921.1

5. isocitrate hydro-lyase (cis-aconitate-forming), EC 4.2.1.3
   Isocitrate <-> cis-Aconitate + H2O  (cytosol)
   Genes: WP_054470716.1 or acnA or WP_006383921.1

6. Succinate:CoA ligase (ADP-forming), EC 6.2.1.5
   ATP + CoA + Succinate -> ADP + Phosphate + Succinyl-CoA  (cytosol)
   Genes: WP_006388410.1 and sucC

7. succinyl-CoA:enzyme N6-(dihydrolipoyl)lysine S-succinyltransferase, EC 2.3.1.61
   Succinyl-CoA + Dihydrolipoamide <-> CoA + S-Succinyldihydrolipoamide  (cytosol)
   Genes: odhB

8. 3-Carboxy-1-hydroxypropyl-ThPP:lipoamde, EC 1.2.4.2
   3-Carboxy-1-hydroxypropyl-ThPP + Lipoamide <-> S-Succinyldihydrolipoamide + TPP  (cytosol)
   Genes: I6I48_RS12365

9. 2-Oxoglutarate:Thiamin diphosphate 2-oxidoreductase(decarboxylating, EC 1.2.4.2
   2-Oxoglutarate + TPP + H+ -> CO2 + 3-Carboxy-1-hydroxypropyl-ThPP  (cytosol)
   Genes: I6I48_RS12365

10. (S)-malate hydro-lyase (fumarate-forming), EC 4.2.1.2
   L-Malate <-> H2O + Fumarate  (cytosol)
   Genes: fumC or I6I48_RS08995 or WP_024070479.1

11. Isocitrate:NADP+ oxidoreductase (decarboxylating), EC 1.1.1.42
   NADP + Isocitrate <-> NADPH + H+ + Oxalosuccinate  (cytosol)
   Genes: icd or WP_058664483.1

12. oxalosuccinate carboxy-lyase (2-oxoglutarate-forming), EC 1.1.1.42, 4.1.1.-
   Oxalosuccinate + H+ -> 2-Oxoglutarate + CO2  (cytosol)
   Genes: icd or WP_058664483.1